AGORA2 Streptococcus sanguinis SK49: Heme synthesis
Organism: Streptococcus sanguinis SK49
7 reactions and 8 genes.

1. Ferrochelatase, Cytosol (FCLTc)
   Fe2+ + Protoporphyrin -> 2 H+ + Protoheme  (cytosol)
   Genes: HMPREF9380_RS05310

2. glutamate-1-semialdehyde aminotransferase (G1SAT), EC 5.4.3.8
   L-Glutamate 1-semialdehyde <-> 5-Amino-4-oxopentanoate  (cytosol)
   Genes: HMPREF9380_RS08650

3. Porphobilinogen Synthase (PPBNGS), EC 4.2.1.24
   2 5-Amino-4-oxopentanoate -> 2 H2O + H+ + Porphobilinogen  (cytosol)
   Genes: HMPREF9380_RS08655

4. Hydroxymethylbilane Synthase (HMBS), EC 2.5.1.61, 4.3.1.8
   H2O + 4 Porphobilinogen -> Hydroxymethylbilane + 4 Ammonium  (cytosol)
   Genes: HMPREF9380_RS08665

5. Uroporphyrinogen-Iii Synthase (UPP3S), EC 4.2.1.75
   Hydroxymethylbilane -> H2O + Uroporphyrinogen III  (cytosol)
   Genes: HMPREF9380_RS08720 or HMPREF9380_RS08660 or WP_002932267.1

6. Uroporphyrinogen Decarboxylase (Uroporphyrinogen Iii) (UPPDC1), EC 4.1.1.37
   4 H+ + Uroporphyrinogen III -> 4 CO2 + Coproporphyrinogen III  (cytosol)

7. Coproporphyrinogen Oxidase (O2 Required) (CPPPGO), EC 1.3.3.3
   Coproporphyrinogen III + 2 H+ + O2 -> 2 CO2 + 2 H2O + Protoporphyrinogen IX  (cytosol)
   Genes: HMPREF9380_RS04260

Genes: HMPREF9380_RS04260, HMPREF9380_RS05310, HMPREF9380_RS08650, HMPREF9380_RS08665, HMPREF9380_RS08655, HMPREF9380_RS08720, HMPREF9380_RS08660, WP_002932267.1